One subsystem of Path2Models BMID000000140455, a genome-scale metabolic model of Intrasporangium calvum (strain ATCC 23552 / DSM 43043 / JCM 3097 / NBRC 12989 / 7 KIP): 10 reactions and 12 genes.
The model assigns no subsystems; reactions are grouped by the KEGG pathway of their KEGG reaction, so a group may be only a fragment of its pathway. Arrows are two-way because the pipeline did not curate directions.

1. D-Ribulose-5-phosphate 3-epimerase, EC 5.1.3.1
   D-xylulose 5-phosphate(2-) ⇌ D-ribulose 5-phosphate(2-)  (intracellular)
   Genes: Intca_1619 or MetaCyc_GH9U_1648_MONOMER

2. ATP:D-xylulose 5-phosphotransferase, EC 2.7.1.17
   H(+) + D-xylulose 5-phosphate(2-) + ADP ⇌ ATP + D-Xylulose  (intracellular)
   Genes: Intca_2091

3. UTP:alpha-D-glucose-1-phosphate uridylyltransferase, EC 2.7.7.9
   H(+) + diphosphate(3-) + UDP-D-glucose(2-) ⇌ H(+) + UTP (3-) + alpha-D-glucose 1-phosphate(2-)  (intracellular)
   Genes: Intca_0891 or MetaCyc_GH9U_905_MONOMER

4. D-glucuronate aldose-ketose-isomerase, EC 5.3.1.12
   D-glucopyranuronate ⇌ D-fructuronate  (intracellular)
   Genes: Intca_2464

5. D-Mannonate:NAD+ 5-oxidoreductase, EC 1.1.1.57
   H(+) + NADH(2-) + D-fructuronate ⇌ D-mannonate + NAD(+)  (intracellular)
   Genes: Intca_2463

6. D-mannonate hydro-lyase, EC 4.2.1.8
   H2O + 2-dehydro-3-deoxy-D-gluconate ⇌ D-mannonate  (intracellular)

7. UDP-glucose:NAD+ 6-oxidoreductase, EC 1.1.1.22
   H2O + UDP-D-glucose(2-) + 2 NAD(+) ⇌ 3 H(+) + 2 NADH(2-) + UDP-alpha-D-glucuronate(3-)  (intracellular)
   Genes: Intca_1205 or MetaCyc_GH9U_1222_MONOMER or MetaCyc_GH9U_3349_MONOMER

8. D-Galacturonate aldose-ketose-isomerase, EC 5.3.1.12
   D-Tagaturonate ⇌ alpha-D-galacturonate  (intracellular)
   Genes: Intca_2464

9. 2,5-dioxopentanoate:NADP+ 5-oxidoreductase, EC 1.2.1.-, 1.2.1.26, 1.2.1.3
   H2O + NADP(+) + 2,5-dioxopentanoate ⇌ 2 H(+) + 2-oxoglutarate + NADPH  (intracellular)
   Genes: Intca_0294 or Intca_2146

10. D-altronate hydro-lyase (2-dehydro-3-deoxy-D-gluconate-forming), EC 4.2.1.7
   H2O + 2-dehydro-3-deoxy-D-gluconate ⇌ D-altronate  (intracellular)

Genes: Intca_1619, MetaCyc_GH9U_1648_MONOMER, Intca_2091, Intca_0891, MetaCyc_GH9U_905_MONOMER, Intca_1205, MetaCyc_GH9U_1222_MONOMER, MetaCyc_GH9U_3349_MONOMER, Intca_2464, Intca_2463, Intca_0294, Intca_2146

Subsystem: Pentose and glucuronate interconversions